One subsystem of ZS_bin_12_pep (JianfengLiu1/Biohydrogen_GEMs_iMeta), a genome-scale metabolic model of an organism or community that the file does not name: 4 reactions and 2 genes.
The model file names no subsystems; reactions are grouped by the subsystem or pathway that their identifiers have in BiGG, VMH, KEGG or MetaCyc, so a group may be only a fragment of its pathway.

- 5-amino-1-(5-phospho-D-ribosyl)imidazole + 2 H+ → 4-Amino-5-hydroxymethyl-2-methylpyrimidine + Glycolaldehyde + Phosphate in the cytosol. 4 amino 5 hydroxymethyl 2 methylpyrimidine synthetase, encoded by ZS_bin_12_GM002084.
- H2O + Thiamin monophosphate → Phosphate + Thiamin in the cytosol. Thiamin phosphatase (EC 3.1.3.2), no gene assigned.
- ATP + Thiamin → AMP + H+ + Thiamine diphosphate in the cytosol. Thiamine diphosphokinase (EC 2.7.6.2), encoded by ZS_bin_12_GM001828.
- H2O + Thiamin → 4-Amino-5-hydroxymethyl-2-methylpyrimidine + 4-Methyl-5-(2-hydroxyethyl)-thiazole + H+ in the cytosol. Thiaminase (EC 3.5.99.2), no gene assigned.

Genes: ZS_bin_12_GM002084, ZS_bin_12_GM001828

Subsystem: Thiamine metabolism